Organism: Homo sapiens

Associated metabolites:
TG(18:4(6Z,9Z,12Z,15Z)/22:2(13Z,16Z)/O-18:0); TG(18:4(6Z,9Z,12Z,15Z)/22:4(7Z,10Z,13Z,16Z)/18:4(6Z,9Z,12Z,15Z)); TG(18:4(6Z,9Z,12Z,15Z)/22:4(7Z,10Z,13Z,16Z)/20:4(8Z,11Z,14Z,17Z)); TG(18:4(6Z,9Z,12Z,15Z)/22:4(7Z,10Z,13Z,16Z)/20:5(5Z,8Z,11Z,14Z,17Z)); TG(18:4(6Z,9Z,12Z,15Z)/22:4(7Z,10Z,13Z,16Z)/22:5(7Z,10Z,13Z,16Z,19Z)); TG(18:4(6Z,9Z,12Z,15Z)/22:4(7Z,10Z,13Z,16Z)/22:6(4Z,7Z,10Z,13Z,16Z,19Z)); TG(18:4(6Z,9Z,12Z,15Z)/22:4(7Z,10Z,13Z,16Z)/O-18:0); TG(18:4(6Z,9Z,12Z,15Z)/22:5(4Z,7Z,10Z,13Z,16Z)/18:4(6Z,9Z,12Z,15Z)); TG(18:4(6Z,9Z,12Z,15Z)/22:5(4Z,7Z,10Z,13Z,16Z)/20:4(8Z,11Z,14Z,17Z)); TG(18:4(6Z,9Z,12Z,15Z)/22:5(4Z,7Z,10Z,13Z,16Z)/20:5(5Z,8Z,11Z,14Z,17Z)); TG(18:4(6Z,9Z,12Z,15Z)/22:5(4Z,7Z,10Z,13Z,16Z)/22:5(7Z,10Z,13Z,16Z,19Z)); TG(18:4(6Z,9Z,12Z,15Z)/22:5(4Z,7Z,10Z,13Z,16Z)/22:6(4Z,7Z,10Z,13Z,16Z,19Z)); TG(18:4(6Z,9Z,12Z,15Z)/22:5(4Z,7Z,10Z,13Z,16Z)/O-18:0); TG(18:4(6Z,9Z,12Z,15Z)/18:3(9Z,12Z,15Z)/18:4(6Z,9Z,12Z,15Z)); TG(18:4(6Z,9Z,12Z,15Z)/18:3(9Z,12Z,15Z)/20:4(8Z,11Z,14Z,17Z)); TG(18:4(6Z,9Z,12Z,15Z)/18:3(9Z,12Z,15Z)/20:5(5Z,8Z,11Z,14Z,17Z)); TG(18:4(6Z,9Z,12Z,15Z)/18:3(9Z,12Z,15Z)/22:5(7Z,10Z,13Z,16Z,19Z)); TG(18:4(6Z,9Z,12Z,15Z)/18:3(9Z,12Z,15Z)/22:6(4Z,7Z,10Z,13Z,16Z,19Z)); TG(18:4(6Z,9Z,12Z,15Z)/18:3(9Z,12Z,15Z)/O-18:0); TG(18:4(6Z,9Z,12Z,15Z)/18:4(6Z,9Z,12Z,15Z)/18:4(6Z,9Z,12Z,15Z)); TG(18:4(6Z,9Z,12Z,15Z)/18:4(6Z,9Z,12Z,15Z)/20:4(8Z,11Z,14Z,17Z)); TG(18:4(6Z,9Z,12Z,15Z)/18:4(6Z,9Z,12Z,15Z)/20:5(5Z,8Z,11Z,14Z,17Z)); TG(18:4(6Z,9Z,12Z,15Z)/18:4(6Z,9Z,12Z,15Z)/22:5(7Z,10Z,13Z,16Z,19Z)); TG(18:4(6Z,9Z,12Z,15Z)/18:4(6Z,9Z,12Z,15Z)/22:6(4Z,7Z,10Z,13Z,16Z,19Z)); TG(18:4(6Z,9Z,12Z,15Z)/18:4(6Z,9Z,12Z,15Z)/O-18:0); TG(18:4(6Z,9Z,12Z,15Z)/20:4(8Z,11Z,14Z,17Z)/18:4(6Z,9Z,12Z,15Z)); TG(18:4(6Z,9Z,12Z,15Z)/20:4(8Z,11Z,14Z,17Z)/20:4(8Z,11Z,14Z,17Z)); TG(18:4(6Z,9Z,12Z,15Z)/20:4(8Z,11Z,14Z,17Z)/20:5(5Z,8Z,11Z,14Z,17Z)); TG(18:4(6Z,9Z,12Z,15Z)/20:4(8Z,11Z,14Z,17Z)/22:5(7Z,10Z,13Z,16Z,19Z)); TG(18:4(6Z,9Z,12Z,15Z)/20:4(8Z,11Z,14Z,17Z)/22:6(4Z,7Z,10Z,13Z,16Z,19Z)); TG(18:4(6Z,9Z,12Z,15Z)/20:4(8Z,11Z,14Z,17Z)/O-18:0); TG(18:4(6Z,9Z,12Z,15Z)/20:5(5Z,8Z,11Z,14Z,17Z)/18:4(6Z,9Z,12Z,15Z)); TG(18:4(6Z,9Z,12Z,15Z)/20:5(5Z,8Z,11Z,14Z,17Z)/20:4(8Z,11Z,14Z,17Z)); TG(18:4(6Z,9Z,12Z,15Z)/20:5(5Z,8Z,11Z,14Z,17Z)/20:5(5Z,8Z,11Z,14Z,17Z)); TG(18:4(6Z,9Z,12Z,15Z)/20:5(5Z,8Z,11Z,14Z,17Z)/22:5(7Z,10Z,13Z,16Z,19Z)); TG(18:4(6Z,9Z,12Z,15Z)/20:5(5Z,8Z,11Z,14Z,17Z)/22:6(4Z,7Z,10Z,13Z,16Z,19Z)); TG(18:4(6Z,9Z,12Z,15Z)/20:5(5Z,8Z,11Z,14Z,17Z)/O-18:0); TG(18:4(6Z,9Z,12Z,15Z)/22:5(7Z,10Z,13Z,16Z,19Z)/18:4(6Z,9Z,12Z,15Z)); TG(18:4(6Z,9Z,12Z,15Z)/22:5(7Z,10Z,13Z,16Z,19Z)/20:4(8Z,11Z,14Z,17Z)); TG(18:4(6Z,9Z,12Z,15Z)/22:5(7Z,10Z,13Z,16Z,19Z)/20:5(5Z,8Z,11Z,14Z,17Z)); TG(18:4(6Z,9Z,12Z,15Z)/22:5(7Z,10Z,13Z,16Z,19Z)/22:5(7Z,10Z,13Z,16Z,19Z)); TG(18:4(6Z,9Z,12Z,15Z)/22:5(7Z,10Z,13Z,16Z,19Z)/22:6(4Z,7Z,10Z,13Z,16Z,19Z)); TG(18:4(6Z,9Z,12Z,15Z)/22:5(7Z,10Z,13Z,16Z,19Z)/O-18:0); TG(18:4(6Z,9Z,12Z,15Z)/22:6(4Z,7Z,10Z,13Z,16Z,19Z)/18:4(6Z,9Z,12Z,15Z)); TG(18:4(6Z,9Z,12Z,15Z)/22:6(4Z,7Z,10Z,13Z,16Z,19Z)/20:4(8Z,11Z,14Z,17Z)); TG(18:4(6Z,9Z,12Z,15Z)/22:6(4Z,7Z,10Z,13Z,16Z,19Z)/20:5(5Z,8Z,11Z,14Z,17Z)); TG(18:4(6Z,9Z,12Z,15Z)/22:6(4Z,7Z,10Z,13Z,16Z,19Z)/22:5(7Z,10Z,13Z,16Z,19Z)); TG(18:4(6Z,9Z,12Z,15Z)/22:6(4Z,7Z,10Z,13Z,16Z,19Z)/22:6(4Z,7Z,10Z,13Z,16Z,19Z)); TG(18:4(6Z,9Z,12Z,15Z)/22:6(4Z,7Z,10Z,13Z,16Z,19Z)/O-18:0); TG(18:4(6Z,9Z,12Z,15Z)/O-18:0/18:4(6Z,9Z,12Z,15Z)); TG(18:4(6Z,9Z,12Z,15Z)/O-18:0/20:4(8Z,11Z,14Z,17Z)); TG(18:4(6Z,9Z,12Z,15Z)/O-18:0/20:5(5Z,8Z,11Z,14Z,17Z)); TG(18:4(6Z,9Z,12Z,15Z)/O-18:0/22:5(7Z,10Z,13Z,16Z,19Z)); TG(18:4(6Z,9Z,12Z,15Z)/O-18:0/22:6(4Z,7Z,10Z,13Z,16Z,19Z)); TG(20:4(8Z,11Z,14Z,17Z)/14:0/20:4(8Z,11Z,14Z,17Z)); TG(20:4(8Z,11Z,14Z,17Z)/14:0/20:5(5Z,8Z,11Z,14Z,17Z)); TG(20:4(8Z,11Z,14Z,17Z)/14:0/22:5(7Z,10Z,13Z,16Z,19Z)); TG(20:4(8Z,11Z,14Z,17Z)/14:0/22:6(4Z,7Z,10Z,13Z,16Z,19Z)); TG(20:4(8Z,11Z,14Z,17Z)/14:0/O-18:0); TG(20:4(8Z,11Z,14Z,17Z)/15:0/20:4(8Z,11Z,14Z,17Z)); TG(20:4(8Z,11Z,14Z,17Z)/15:0/20:5(5Z,8Z,11Z,14Z,17Z)); TG(20:4(8Z,11Z,14Z,17Z)/15:0/22:5(7Z,10Z,13Z,16Z,19Z)); TG(20:4(8Z,11Z,14Z,17Z)/15:0/22:6(4Z,7Z,10Z,13Z,16Z,19Z)); TG(20:4(8Z,11Z,14Z,17Z)/15:0/O-18:0); TG(20:4(8Z,11Z,14Z,17Z)/16:0/20:4(8Z,11Z,14Z,17Z)); TG(20:4(8Z,11Z,14Z,17Z)/16:0/20:5(5Z,8Z,11Z,14Z,17Z)); TG(20:4(8Z,11Z,14Z,17Z)/16:0/22:5(7Z,10Z,13Z,16Z,19Z)); TG(20:4(8Z,11Z,14Z,17Z)/16:0/22:6(4Z,7Z,10Z,13Z,16Z,19Z)); TG(20:4(8Z,11Z,14Z,17Z)/16:0/O-18:0); TG(20:4(8Z,11Z,14Z,17Z)/18:0/20:4(8Z,11Z,14Z,17Z)); TG(20:4(8Z,11Z,14Z,17Z)/18:0/20:5(5Z,8Z,11Z,14Z,17Z)); TG(20:4(8Z,11Z,14Z,17Z)/18:0/22:5(7Z,10Z,13Z,16Z,19Z)); TG(20:4(8Z,11Z,14Z,17Z)/18:0/22:6(4Z,7Z,10Z,13Z,16Z,19Z)); TG(20:4(8Z,11Z,14Z,17Z)/18:0/O-18:0); TG(20:4(8Z,11Z,14Z,17Z)/20:0/20:4(8Z,11Z,14Z,17Z)); TG(20:4(8Z,11Z,14Z,17Z)/20:0/20:5(5Z,8Z,11Z,14Z,17Z)); TG(20:4(8Z,11Z,14Z,17Z)/20:0/22:5(7Z,10Z,13Z,16Z,19Z)); TG(20:4(8Z,11Z,14Z,17Z)/20:0/22:6(4Z,7Z,10Z,13Z,16Z,19Z)); TG(20:4(8Z,11Z,14Z,17Z)/20:0/O-18:0); TG(20:4(8Z,11Z,14Z,17Z)/22:0/20:4(8Z,11Z,14Z,17Z)); TG(20:4(8Z,11Z,14Z,17Z)/22:0/20:5(5Z,8Z,11Z,14Z,17Z)); TG(20:4(8Z,11Z,14Z,17Z)/22:0/22:5(7Z,10Z,13Z,16Z,19Z)); TG(20:4(8Z,11Z,14Z,17Z)/22:0/22:6(4Z,7Z,10Z,13Z,16Z,19Z)); TG(20:4(8Z,11Z,14Z,17Z)/22:0/O-18:0); TG(20:4(8Z,11Z,14Z,17Z)/24:0/20:4(8Z,11Z,14Z,17Z)); TG(20:4(8Z,11Z,14Z,17Z)/24:0/20:5(5Z,8Z,11Z,14Z,17Z)); TG(20:4(8Z,11Z,14Z,17Z)/24:0/22:5(7Z,10Z,13Z,16Z,19Z)); TG(20:4(8Z,11Z,14Z,17Z)/24:0/22:6(4Z,7Z,10Z,13Z,16Z,19Z)); TG(20:4(8Z,11Z,14Z,17Z)/24:0/O-18:0); TG(20:4(8Z,11Z,14Z,17Z)/14:1(9Z)/20:4(8Z,11Z,14Z,17Z)); TG(20:4(8Z,11Z,14Z,17Z)/14:1(9Z)/20:5(5Z,8Z,11Z,14Z,17Z)); TG(20:4(8Z,11Z,14Z,17Z)/14:1(9Z)/22:5(7Z,10Z,13Z,16Z,19Z)); TG(20:4(8Z,11Z,14Z,17Z)/14:1(9Z)/22:6(4Z,7Z,10Z,13Z,16Z,19Z)); TG(20:4(8Z,11Z,14Z,17Z)/14:1(9Z)/O-18:0); TG(20:4(8Z,11Z,14Z,17Z)/16:1(9Z)/20:4(8Z,11Z,14Z,17Z)); TG(20:4(8Z,11Z,14Z,17Z)/16:1(9Z)/20:5(5Z,8Z,11Z,14Z,17Z)); TG(20:4(8Z,11Z,14Z,17Z)/16:1(9Z)/22:5(7Z,10Z,13Z,16Z,19Z)); TG(20:4(8Z,11Z,14Z,17Z)/16:1(9Z)/22:6(4Z,7Z,10Z,13Z,16Z,19Z)); TG(20:4(8Z,11Z,14Z,17Z)/16:1(9Z)/O-18:0); TG(20:4(8Z,11Z,14Z,17Z)/18:1(11Z)/20:4(8Z,11Z,14Z,17Z)); TG(20:4(8Z,11Z,14Z,17Z)/18:1(11Z)/20:5(5Z,8Z,11Z,14Z,17Z)); TG(20:4(8Z,11Z,14Z,17Z)/18:1(11Z)/22:5(7Z,10Z,13Z,16Z,19Z)); TG(20:4(8Z,11Z,14Z,17Z)/18:1(11Z)/22:6(4Z,7Z,10Z,13Z,16Z,19Z)); TG(20:4(8Z,11Z,14Z,17Z)/18:1(11Z)/O-18:0); TG(20:4(8Z,11Z,14Z,17Z)/18:1(9Z)/20:4(8Z,11Z,14Z,17Z)); TG(20:4(8Z,11Z,14Z,17Z)/18:1(9Z)/20:5(5Z,8Z,11Z,14Z,17Z)); TG(20:4(8Z,11Z,14Z,17Z)/18:1(9Z)/22:5(7Z,10Z,13Z,16Z,19Z)); TG(20:4(8Z,11Z,14Z,17Z)/18:1(9Z)/22:6(4Z,7Z,10Z,13Z,16Z,19Z)); TG(20:4(8Z,11Z,14Z,17Z)/18:1(9Z)/O-18:0); TG(20:4(8Z,11Z,14Z,17Z)/20:1(11Z)/20:4(8Z,11Z,14Z,17Z)); TG(20:4(8Z,11Z,14Z,17Z)/20:1(11Z)/20:5(5Z,8Z,11Z,14Z,17Z)); TG(20:4(8Z,11Z,14Z,17Z)/20:1(11Z)/22:5(7Z,10Z,13Z,16Z,19Z)); TG(20:4(8Z,11Z,14Z,17Z)/20:1(11Z)/22:6(4Z,7Z,10Z,13Z,16Z,19Z)); TG(20:4(8Z,11Z,14Z,17Z)/20:1(11Z)/O-18:0); TG(20:4(8Z,11Z,14Z,17Z)/20:3(5Z,8Z,11Z)/20:4(8Z,11Z,14Z,17Z)); TG(20:4(8Z,11Z,14Z,17Z)/20:3(5Z,8Z,11Z)/20:5(5Z,8Z,11Z,14Z,17Z)); TG(20:4(8Z,11Z,14Z,17Z)/20:3(5Z,8Z,11Z)/22:5(7Z,10Z,13Z,16Z,19Z)); TG(20:4(8Z,11Z,14Z,17Z)/20:3(5Z,8Z,11Z)/22:6(4Z,7Z,10Z,13Z,16Z,19Z)); TG(20:4(8Z,11Z,14Z,17Z)/20:3(5Z,8Z,11Z)/O-18:0); TG(20:4(8Z,11Z,14Z,17Z)/22:1(13Z)/20:4(8Z,11Z,14Z,17Z)); TG(20:4(8Z,11Z,14Z,17Z)/22:1(13Z)/20:5(5Z,8Z,11Z,14Z,17Z)); TG(20:4(8Z,11Z,14Z,17Z)/22:1(13Z)/22:5(7Z,10Z,13Z,16Z,19Z)); TG(20:4(8Z,11Z,14Z,17Z)/22:1(13Z)/22:6(4Z,7Z,10Z,13Z,16Z,19Z)); TG(20:4(8Z,11Z,14Z,17Z)/22:1(13Z)/O-18:0); TG(20:4(8Z,11Z,14Z,17Z)/24:1(15Z)/20:4(8Z,11Z,14Z,17Z)); TG(20:4(8Z,11Z,14Z,17Z)/24:1(15Z)/20:5(5Z,8Z,11Z,14Z,17Z)); TG(20:4(8Z,11Z,14Z,17Z)/24:1(15Z)/22:5(7Z,10Z,13Z,16Z,19Z)); TG(20:4(8Z,11Z,14Z,17Z)/24:1(15Z)/22:6(4Z,7Z,10Z,13Z,16Z,19Z)); TG(20:4(8Z,11Z,14Z,17Z)/24:1(15Z)/O-18:0); TG(20:4(8Z,11Z,14Z,17Z)/18:2(9Z,12Z)/20:4(8Z,11Z,14Z,17Z)); TG(20:4(8Z,11Z,14Z,17Z)/18:2(9Z,12Z)/20:5(5Z,8Z,11Z,14Z,17Z)); TG(20:4(8Z,11Z,14Z,17Z)/18:2(9Z,12Z)/22:5(7Z,10Z,13Z,16Z,19Z)); TG(20:4(8Z,11Z,14Z,17Z)/18:2(9Z,12Z)/22:6(4Z,7Z,10Z,13Z,16Z,19Z)); TG(20:4(8Z,11Z,14Z,17Z)/18:2(9Z,12Z)/O-18:0); TG(20:4(8Z,11Z,14Z,17Z)/18:3(6Z,9Z,12Z)/20:4(8Z,11Z,14Z,17Z)); TG(20:4(8Z,11Z,14Z,17Z)/18:3(6Z,9Z,12Z)/20:5(5Z,8Z,11Z,14Z,17Z)); TG(20:4(8Z,11Z,14Z,17Z)/18:3(6Z,9Z,12Z)/22:5(7Z,10Z,13Z,16Z,19Z)); TG(20:4(8Z,11Z,14Z,17Z)/18:3(6Z,9Z,12Z)/22:6(4Z,7Z,10Z,13Z,16Z,19Z)); TG(20:4(8Z,11Z,14Z,17Z)/18:3(6Z,9Z,12Z)/O-18:0); TG(20:4(8Z,11Z,14Z,17Z)/20:2n6/20:4(8Z,11Z,14Z,17Z)); TG(20:4(8Z,11Z,14Z,17Z)/20:2n6/20:5(5Z,8Z,11Z,14Z,17Z)); TG(20:4(8Z,11Z,14Z,17Z)/20:2n6/22:5(7Z,10Z,13Z,16Z,19Z)); TG(20:4(8Z,11Z,14Z,17Z)/20:2n6/22:6(4Z,7Z,10Z,13Z,16Z,19Z)); TG(20:4(8Z,11Z,14Z,17Z)/20:2n6/O-18:0); TG(20:4(8Z,11Z,14Z,17Z)/20:3n6/20:4(8Z,11Z,14Z,17Z)); TG(20:4(8Z,11Z,14Z,17Z)/20:3n6/20:5(5Z,8Z,11Z,14Z,17Z)); TG(20:4(8Z,11Z,14Z,17Z)/20:3n6/22:5(7Z,10Z,13Z,16Z,19Z)); TG(20:4(8Z,11Z,14Z,17Z)/20:3n6/22:6(4Z,7Z,10Z,13Z,16Z,19Z)); TG(20:4(8Z,11Z,14Z,17Z)/20:3n6/O-18:0); TG(20:4(8Z,11Z,14Z,17Z)/20:4(5Z,8Z,11Z,14Z)/20:4(8Z,11Z,14Z,17Z)); TG(20:4(8Z,11Z,14Z,17Z)/20:4(5Z,8Z,11Z,14Z)/20:5(5Z,8Z,11Z,14Z,17Z)); TG(20:4(8Z,11Z,14Z,17Z)/20:4(5Z,8Z,11Z,14Z)/22:5(7Z,10Z,13Z,16Z,19Z)); TG(20:4(8Z,11Z,14Z,17Z)/20:4(5Z,8Z,11Z,14Z)/22:6(4Z,7Z,10Z,13Z,16Z,19Z)); TG(20:4(8Z,11Z,14Z,17Z)/20:4(5Z,8Z,11Z,14Z)/O-18:0); TG(20:4(8Z,11Z,14Z,17Z)/22:2(13Z,16Z)/20:4(8Z,11Z,14Z,17Z)); TG(20:4(8Z,11Z,14Z,17Z)/22:2(13Z,16Z)/20:5(5Z,8Z,11Z,14Z,17Z)); TG(20:4(8Z,11Z,14Z,17Z)/22:2(13Z,16Z)/22:5(7Z,10Z,13Z,16Z,19Z)); TG(20:4(8Z,11Z,14Z,17Z)/22:2(13Z,16Z)/22:6(4Z,7Z,10Z,13Z,16Z,19Z)); TG(20:4(8Z,11Z,14Z,17Z)/22:2(13Z,16Z)/O-18:0); TG(20:4(8Z,11Z,14Z,17Z)/22:4(7Z,10Z,13Z,16Z)/20:4(8Z,11Z,14Z,17Z)); TG(20:4(8Z,11Z,14Z,17Z)/22:4(7Z,10Z,13Z,16Z)/20:5(5Z,8Z,11Z,14Z,17Z)); TG(20:4(8Z,11Z,14Z,17Z)/22:4(7Z,10Z,13Z,16Z)/22:5(7Z,10Z,13Z,16Z,19Z)); TG(20:4(8Z,11Z,14Z,17Z)/22:4(7Z,10Z,13Z,16Z)/22:6(4Z,7Z,10Z,13Z,16Z,19Z)); TG(20:4(8Z,11Z,14Z,17Z)/22:4(7Z,10Z,13Z,16Z)/O-18:0); TG(20:4(8Z,11Z,14Z,17Z)/22:5(4Z,7Z,10Z,13Z,16Z)/20:4(8Z,11Z,14Z,17Z)); TG(20:4(8Z,11Z,14Z,17Z)/22:5(4Z,7Z,10Z,13Z,16Z)/20:5(5Z,8Z,11Z,14Z,17Z)); TG(20:4(8Z,11Z,14Z,17Z)/22:5(4Z,7Z,10Z,13Z,16Z)/22:5(7Z,10Z,13Z,16Z,19Z)); TG(20:4(8Z,11Z,14Z,17Z)/22:5(4Z,7Z,10Z,13Z,16Z)/22:6(4Z,7Z,10Z,13Z,16Z,19Z)); TG(20:4(8Z,11Z,14Z,17Z)/22:5(4Z,7Z,10Z,13Z,16Z)/O-18:0); TG(20:4(8Z,11Z,14Z,17Z)/18:3(9Z,12Z,15Z)/20:4(8Z,11Z,14Z,17Z)); TG(20:4(8Z,11Z,14Z,17Z)/18:3(9Z,12Z,15Z)/20:5(5Z,8Z,11Z,14Z,17Z)); TG(20:4(8Z,11Z,14Z,17Z)/18:3(9Z,12Z,15Z)/22:5(7Z,10Z,13Z,16Z,19Z)); TG(20:4(8Z,11Z,14Z,17Z)/18:3(9Z,12Z,15Z)/22:6(4Z,7Z,10Z,13Z,16Z,19Z)); TG(20:4(8Z,11Z,14Z,17Z)/18:3(9Z,12Z,15Z)/O-18:0); TG(20:4(8Z,11Z,14Z,17Z)/18:4(6Z,9Z,12Z,15Z)/20:4(8Z,11Z,14Z,17Z)); TG(20:4(8Z,11Z,14Z,17Z)/18:4(6Z,9Z,12Z,15Z)/20:5(5Z,8Z,11Z,14Z,17Z)); TG(20:4(8Z,11Z,14Z,17Z)/18:4(6Z,9Z,12Z,15Z)/22:5(7Z,10Z,13Z,16Z,19Z)); TG(20:4(8Z,11Z,14Z,17Z)/18:4(6Z,9Z,12Z,15Z)/22:6(4Z,7Z,10Z,13Z,16Z,19Z)); TG(20:4(8Z,11Z,14Z,17Z)/18:4(6Z,9Z,12Z,15Z)/O-18:0); TG(20:4(8Z,11Z,14Z,17Z)/20:4(8Z,11Z,14Z,17Z)/20:4(8Z,11Z,14Z,17Z)); TG(20:4(8Z,11Z,14Z,17Z)/20:4(8Z,11Z,14Z,17Z)/20:5(5Z,8Z,11Z,14Z,17Z)); TG(20:4(8Z,11Z,14Z,17Z)/20:4(8Z,11Z,14Z,17Z)/22:5(7Z,10Z,13Z,16Z,19Z)); TG(20:4(8Z,11Z,14Z,17Z)/20:4(8Z,11Z,14Z,17Z)/22:6(4Z,7Z,10Z,13Z,16Z,19Z)); TG(20:4(8Z,11Z,14Z,17Z)/20:4(8Z,11Z,14Z,17Z)/O-18:0); TG(20:4(8Z,11Z,14Z,17Z)/20:5(5Z,8Z,11Z,14Z,17Z)/20:4(8Z,11Z,14Z,17Z)); TG(20:4(8Z,11Z,14Z,17Z)/20:5(5Z,8Z,11Z,14Z,17Z)/20:5(5Z,8Z,11Z,14Z,17Z)); TG(20:4(8Z,11Z,14Z,17Z)/20:5(5Z,8Z,11Z,14Z,17Z)/22:5(7Z,10Z,13Z,16Z,19Z)); TG(20:4(8Z,11Z,14Z,17Z)/20:5(5Z,8Z,11Z,14Z,17Z)/22:6(4Z,7Z,10Z,13Z,16Z,19Z)); TG(20:4(8Z,11Z,14Z,17Z)/20:5(5Z,8Z,11Z,14Z,17Z)/O-18:0); TG(20:4(8Z,11Z,14Z,17Z)/22:5(7Z,10Z,13Z,16Z,19Z)/20:4(8Z,11Z,14Z,17Z)); TG(20:4(8Z,11Z,14Z,17Z)/22:5(7Z,10Z,13Z,16Z,19Z)/20:5(5Z,8Z,11Z,14Z,17Z)); TG(20:4(8Z,11Z,14Z,17Z)/22:5(7Z,10Z,13Z,16Z,19Z)/22:5(7Z,10Z,13Z,16Z,19Z)); TG(20:4(8Z,11Z,14Z,17Z)/22:5(7Z,10Z,13Z,16Z,19Z)/22:6(4Z,7Z,10Z,13Z,16Z,19Z)); TG(20:4(8Z,11Z,14Z,17Z)/22:5(7Z,10Z,13Z,16Z,19Z)/O-18:0); TG(20:4(8Z,11Z,14Z,17Z)/22:6(4Z,7Z,10Z,13Z,16Z,19Z)/20:4(8Z,11Z,14Z,17Z)); TG(20:4(8Z,11Z,14Z,17Z)/22:6(4Z,7Z,10Z,13Z,16Z,19Z)/20:5(5Z,8Z,11Z,14Z,17Z)); TG(20:4(8Z,11Z,14Z,17Z)/22:6(4Z,7Z,10Z,13Z,16Z,19Z)/22:5(7Z,10Z,13Z,16Z,19Z)); TG(20:4(8Z,11Z,14Z,17Z)/22:6(4Z,7Z,10Z,13Z,16Z,19Z)/22:6(4Z,7Z,10Z,13Z,16Z,19Z)); TG(20:4(8Z,11Z,14Z,17Z)/22:6(4Z,7Z,10Z,13Z,16Z,19Z)/O-18:0); TG(20:4(8Z,11Z,14Z,17Z)/O-18:0/20:4(8Z,11Z,14Z,17Z)); TG(20:4(8Z,11Z,14Z,17Z)/O-18:0/20:5(5Z,8Z,11Z,14Z,17Z)); TG(20:4(8Z,11Z,14Z,17Z)/O-18:0/22:5(7Z,10Z,13Z,16Z,19Z)); TG(20:4(8Z,11Z,14Z,17Z)/O-18:0/22:6(4Z,7Z,10Z,13Z,16Z,19Z)); TG(20:5(5Z,8Z,11Z,14Z,17Z)/14:0/20:5(5Z,8Z,11Z,14Z,17Z)); TG(20:5(5Z,8Z,11Z,14Z,17Z)/14:0/22:5(7Z,10Z,13Z,16Z,19Z)); TG(20:5(5Z,8Z,11Z,14Z,17Z)/14:0/22:6(4Z,7Z,10Z,13Z,16Z,19Z)); TG(20:5(5Z,8Z,11Z,14Z,17Z)/14:0/O-18:0); TG(20:5(5Z,8Z,11Z,14Z,17Z)/15:0/20:5(5Z,8Z,11Z,14Z,17Z)); TG(20:5(5Z,8Z,11Z,14Z,17Z)/15:0/22:5(7Z,10Z,13Z,16Z,19Z)); TG(20:5(5Z,8Z,11Z,14Z,17Z)/15:0/22:6(4Z,7Z,10Z,13Z,16Z,19Z)); TG(20:5(5Z,8Z,11Z,14Z,17Z)/15:0/O-18:0); TG(20:5(5Z,8Z,11Z,14Z,17Z)/16:0/20:5(5Z,8Z,11Z,14Z,17Z)); TG(20:5(5Z,8Z,11Z,14Z,17Z)/16:0/22:5(7Z,10Z,13Z,16Z,19Z)); TG(20:5(5Z,8Z,11Z,14Z,17Z)/16:0/22:6(4Z,7Z,10Z,13Z,16Z,19Z)); TG(20:5(5Z,8Z,11Z,14Z,17Z)/16:0/O-18:0); TG(20:5(5Z,8Z,11Z,14Z,17Z)/18:0/20:5(5Z,8Z,11Z,14Z,17Z)); TG(20:5(5Z,8Z,11Z,14Z,17Z)/18:0/22:5(7Z,10Z,13Z,16Z,19Z)); TG(20:5(5Z,8Z,11Z,14Z,17Z)/18:0/22:6(4Z,7Z,10Z,13Z,16Z,19Z)); TG(20:5(5Z,8Z,11Z,14Z,17Z)/18:0/O-18:0); TG(20:5(5Z,8Z,11Z,14Z,17Z)/20:0/20:5(5Z,8Z,11Z,14Z,17Z)); TG(20:5(5Z,8Z,11Z,14Z,17Z)/20:0/22:5(7Z,10Z,13Z,16Z,19Z)); TG(20:5(5Z,8Z,11Z,14Z,17Z)/20:0/22:6(4Z,7Z,10Z,13Z,16Z,19Z)); TG(20:5(5Z,8Z,11Z,14Z,17Z)/20:0/O-18:0); TG(20:5(5Z,8Z,11Z,14Z,17Z)/22:0/20:5(5Z,8Z,11Z,14Z,17Z)); TG(20:5(5Z,8Z,11Z,14Z,17Z)/22:0/22:5(7Z,10Z,13Z,16Z,19Z)); TG(20:5(5Z,8Z,11Z,14Z,17Z)/22:0/22:6(4Z,7Z,10Z,13Z,16Z,19Z)); TG(20:5(5Z,8Z,11Z,14Z,17Z)/22:0/O-18:0); TG(20:5(5Z,8Z,11Z,14Z,17Z)/24:0/20:5(5Z,8Z,11Z,14Z,17Z)); TG(20:5(5Z,8Z,11Z,14Z,17Z)/24:0/22:5(7Z,10Z,13Z,16Z,19Z)); TG(20:5(5Z,8Z,11Z,14Z,17Z)/24:0/22:6(4Z,7Z,10Z,13Z,16Z,19Z)); TG(20:5(5Z,8Z,11Z,14Z,17Z)/24:0/O-18:0); TG(20:5(5Z,8Z,11Z,14Z,17Z)/14:1(9Z)/20:5(5Z,8Z,11Z,14Z,17Z)); TG(20:5(5Z,8Z,11Z,14Z,17Z)/14:1(9Z)/22:5(7Z,10Z,13Z,16Z,19Z)); TG(20:5(5Z,8Z,11Z,14Z,17Z)/14:1(9Z)/22:6(4Z,7Z,10Z,13Z,16Z,19Z)); TG(20:5(5Z,8Z,11Z,14Z,17Z)/14:1(9Z)/O-18:0); TG(20:5(5Z,8Z,11Z,14Z,17Z)/16:1(9Z)/20:5(5Z,8Z,11Z,14Z,17Z)); TG(20:5(5Z,8Z,11Z,14Z,17Z)/16:1(9Z)/22:5(7Z,10Z,13Z,16Z,19Z)); TG(20:5(5Z,8Z,11Z,14Z,17Z)/16:1(9Z)/22:6(4Z,7Z,10Z,13Z,16Z,19Z)); TG(20:5(5Z,8Z,11Z,14Z,17Z)/16:1(9Z)/O-18:0); TG(20:5(5Z,8Z,11Z,14Z,17Z)/18:1(11Z)/20:5(5Z,8Z,11Z,14Z,17Z)); TG(20:5(5Z,8Z,11Z,14Z,17Z)/18:1(11Z)/22:5(7Z,10Z,13Z,16Z,19Z)); TG(20:5(5Z,8Z,11Z,14Z,17Z)/18:1(11Z)/22:6(4Z,7Z,10Z,13Z,16Z,19Z)); TG(20:5(5Z,8Z,11Z,14Z,17Z)/18:1(11Z)/O-18:0); TG(20:5(5Z,8Z,11Z,14Z,17Z)/18:1(9Z)/O-18:0); TG(20:5(5Z,8Z,11Z,14Z,17Z)/20:1(11Z)/20:5(5Z,8Z,11Z,14Z,17Z)); TG(20:5(5Z,8Z,11Z,14Z,17Z)/20:1(11Z)/22:5(7Z,10Z,13Z,16Z,19Z)); TG(20:5(5Z,8Z,11Z,14Z,17Z)/20:1(11Z)/22:6(4Z,7Z,10Z,13Z,16Z,19Z)); TG(20:5(5Z,8Z,11Z,14Z,17Z)/20:1(11Z)/O-18:0); TG(20:5(5Z,8Z,11Z,14Z,17Z)/20:3(5Z,8Z,11Z)/20:5(5Z,8Z,11Z,14Z,17Z)); TG(20:5(5Z,8Z,11Z,14Z,17Z)/20:3(5Z,8Z,11Z)/22:5(7Z,10Z,13Z,16Z,19Z)); TG(20:5(5Z,8Z,11Z,14Z,17Z)/20:3(5Z,8Z,11Z)/22:6(4Z,7Z,10Z,13Z,16Z,19Z)); TG(20:5(5Z,8Z,11Z,14Z,17Z)/20:3(5Z,8Z,11Z)/O-18:0); TG(20:5(5Z,8Z,11Z,14Z,17Z)/22:1(13Z)/20:5(5Z,8Z,11Z,14Z,17Z)); TG(20:5(5Z,8Z,11Z,14Z,17Z)/22:1(13Z)/22:5(7Z,10Z,13Z,16Z,19Z)); TG(20:5(5Z,8Z,11Z,14Z,17Z)/22:1(13Z)/22:6(4Z,7Z,10Z,13Z,16Z,19Z)); TG(20:5(5Z,8Z,11Z,14Z,17Z)/22:1(13Z)/O-18:0); TG(20:5(5Z,8Z,11Z,14Z,17Z)/24:1(15Z)/20:5(5Z,8Z,11Z,14Z,17Z)); TG(20:5(5Z,8Z,11Z,14Z,17Z)/24:1(15Z)/22:5(7Z,10Z,13Z,16Z,19Z)); TG(20:5(5Z,8Z,11Z,14Z,17Z)/24:1(15Z)/22:6(4Z,7Z,10Z,13Z,16Z,19Z)); TG(20:5(5Z,8Z,11Z,14Z,17Z)/24:1(15Z)/O-18:0); TG(20:5(5Z,8Z,11Z,14Z,17Z)/18:2(9Z,12Z)/O-18:0); TG(20:5(5Z,8Z,11Z,14Z,17Z)/18:3(6Z,9Z,12Z)/20:5(5Z,8Z,11Z,14Z,17Z)); TG(20:5(5Z,8Z,11Z,14Z,17Z)/18:3(6Z,9Z,12Z)/22:5(7Z,10Z,13Z,16Z,19Z)); TG(20:5(5Z,8Z,11Z,14Z,17Z)/18:3(6Z,9Z,12Z)/22:6(4Z,7Z,10Z,13Z,16Z,19Z)); TG(20:5(5Z,8Z,11Z,14Z,17Z)/18:3(6Z,9Z,12Z)/O-18:0); TG(20:5(5Z,8Z,11Z,14Z,17Z)/20:2n6/20:5(5Z,8Z,11Z,14Z,17Z)); TG(20:5(5Z,8Z,11Z,14Z,17Z)/20:2n6/22:5(7Z,10Z,13Z,16Z,19Z)); TG(20:5(5Z,8Z,11Z,14Z,17Z)/20:2n6/22:6(4Z,7Z,10Z,13Z,16Z,19Z)); TG(20:5(5Z,8Z,11Z,14Z,17Z)/20:2n6/O-18:0); TG(20:5(5Z,8Z,11Z,14Z,17Z)/20:3n6/20:5(5Z,8Z,11Z,14Z,17Z)); TG(20:5(5Z,8Z,11Z,14Z,17Z)/20:3n6/22:5(7Z,10Z,13Z,16Z,19Z)); TG(20:5(5Z,8Z,11Z,14Z,17Z)/20:3n6/22:6(4Z,7Z,10Z,13Z,16Z,19Z)); TG(20:5(5Z,8Z,11Z,14Z,17Z)/20:3n6/O-18:0); TG(20:5(5Z,8Z,11Z,14Z,17Z)/20:4(5Z,8Z,11Z,14Z)/20:5(5Z,8Z,11Z,14Z,17Z)); TG(20:5(5Z,8Z,11Z,14Z,17Z)/20:4(5Z,8Z,11Z,14Z)/22:5(7Z,10Z,13Z,16Z,19Z)); TG(20:5(5Z,8Z,11Z,14Z,17Z)/20:4(5Z,8Z,11Z,14Z)/22:6(4Z,7Z,10Z,13Z,16Z,19Z)); TG(20:5(5Z,8Z,11Z,14Z,17Z)/20:4(5Z,8Z,11Z,14Z)/O-18:0); TG(20:5(5Z,8Z,11Z,14Z,17Z)/22:2(13Z,16Z)/20:5(5Z,8Z,11Z,14Z,17Z)); TG(20:5(5Z,8Z,11Z,14Z,17Z)/22:2(13Z,16Z)/22:5(7Z,10Z,13Z,16Z,19Z)); TG(20:5(5Z,8Z,11Z,14Z,17Z)/22:2(13Z,16Z)/22:6(4Z,7Z,10Z,13Z,16Z,19Z)); TG(20:5(5Z,8Z,11Z,14Z,17Z)/22:2(13Z,16Z)/O-18:0); TG(20:5(5Z,8Z,11Z,14Z,17Z)/22:4(7Z,10Z,13Z,16Z)/20:5(5Z,8Z,11Z,14Z,17Z)); TG(20:5(5Z,8Z,11Z,14Z,17Z)/22:4(7Z,10Z,13Z,16Z)/22:5(7Z,10Z,13Z,16Z,19Z)); TG(20:5(5Z,8Z,11Z,14Z,17Z)/22:4(7Z,10Z,13Z,16Z)/22:6(4Z,7Z,10Z,13Z,16Z,19Z)); TG(20:5(5Z,8Z,11Z,14Z,17Z)/22:4(7Z,10Z,13Z,16Z)/O-18:0); TG(20:5(5Z,8Z,11Z,14Z,17Z)/22:5(4Z,7Z,10Z,13Z,16Z)/20:5(5Z,8Z,11Z,14Z,17Z)); TG(20:5(5Z,8Z,11Z,14Z,17Z)/22:5(4Z,7Z,10Z,13Z,16Z)/22:5(7Z,10Z,13Z,16Z,19Z)); TG(20:5(5Z,8Z,11Z,14Z,17Z)/22:5(4Z,7Z,10Z,13Z,16Z)/22:6(4Z,7Z,10Z,13Z,16Z,19Z)); TG(20:5(5Z,8Z,11Z,14Z,17Z)/22:5(4Z,7Z,10Z,13Z,16Z)/O-18:0); TG(20:5(5Z,8Z,11Z,14Z,17Z)/18:3(9Z,12Z,15Z)/O-18:0); TG(20:5(5Z,8Z,11Z,14Z,17Z)/18:4(6Z,9Z,12Z,15Z)/20:5(5Z,8Z,11Z,14Z,17Z)); TG(20:5(5Z,8Z,11Z,14Z,17Z)/18:4(6Z,9Z,12Z,15Z)/22:5(7Z,10Z,13Z,16Z,19Z)); TG(20:5(5Z,8Z,11Z,14Z,17Z)/18:4(6Z,9Z,12Z,15Z)/22:6(4Z,7Z,10Z,13Z,16Z,19Z)); TG(20:5(5Z,8Z,11Z,14Z,17Z)/18:4(6Z,9Z,12Z,15Z)/O-18:0); TG(20:5(5Z,8Z,11Z,14Z,17Z)/20:4(8Z,11Z,14Z,17Z)/20:5(5Z,8Z,11Z,14Z,17Z)); TG(20:5(5Z,8Z,11Z,14Z,17Z)/20:4(8Z,11Z,14Z,17Z)/22:5(7Z,10Z,13Z,16Z,19Z)); TG(20:5(5Z,8Z,11Z,14Z,17Z)/20:4(8Z,11Z,14Z,17Z)/22:6(4Z,7Z,10Z,13Z,16Z,19Z)); TG(20:5(5Z,8Z,11Z,14Z,17Z)/20:4(8Z,11Z,14Z,17Z)/O-18:0); TG(20:5(5Z,8Z,11Z,14Z,17Z)/20:5(5Z,8Z,11Z,14Z,17Z)/20:5(5Z,8Z,11Z,14Z,17Z)); TG(20:5(5Z,8Z,11Z,14Z,17Z)/20:5(5Z,8Z,11Z,14Z,17Z)/22:5(7Z,10Z,13Z,16Z,19Z)); TG(20:5(5Z,8Z,11Z,14Z,17Z)/20:5(5Z,8Z,11Z,14Z,17Z)/22:6(4Z,7Z,10Z,13Z,16Z,19Z)); TG(20:5(5Z,8Z,11Z,14Z,17Z)/20:5(5Z,8Z,11Z,14Z,17Z)/O-18:0); TG(20:5(5Z,8Z,11Z,14Z,17Z)/22:5(7Z,10Z,13Z,16Z,19Z)/20:5(5Z,8Z,11Z,14Z,17Z)); TG(20:5(5Z,8Z,11Z,14Z,17Z)/22:5(7Z,10Z,13Z,16Z,19Z)/22:5(7Z,10Z,13Z,16Z,19Z)); TG(20:5(5Z,8Z,11Z,14Z,17Z)/22:5(7Z,10Z,13Z,16Z,19Z)/22:6(4Z,7Z,10Z,13Z,16Z,19Z)); TG(20:5(5Z,8Z,11Z,14Z,17Z)/22:5(7Z,10Z,13Z,16Z,19Z)/O-18:0); TG(20:5(5Z,8Z,11Z,14Z,17Z)/22:6(4Z,7Z,10Z,13Z,16Z,19Z)/20:5(5Z,8Z,11Z,14Z,17Z)); TG(20:5(5Z,8Z,11Z,14Z,17Z)/22:6(4Z,7Z,10Z,13Z,16Z,19Z)/22:5(7Z,10Z,13Z,16Z,19Z)); TG(20:5(5Z,8Z,11Z,14Z,17Z)/22:6(4Z,7Z,10Z,13Z,16Z,19Z)/22:6(4Z,7Z,10Z,13Z,16Z,19Z)); TG(20:5(5Z,8Z,11Z,14Z,17Z)/22:6(4Z,7Z,10Z,13Z,16Z,19Z)/O-18:0); TG(20:5(5Z,8Z,11Z,14Z,17Z)/O-18:0/20:5(5Z,8Z,11Z,14Z,17Z)); TG(20:5(5Z,8Z,11Z,14Z,17Z)/O-18:0/22:5(7Z,10Z,13Z,16Z,19Z)); TG(20:5(5Z,8Z,11Z,14Z,17Z)/O-18:0/22:6(4Z,7Z,10Z,13Z,16Z,19Z)); TG(22:5(7Z,10Z,13Z,16Z,19Z)/14:0/22:5(7Z,10Z,13Z,16Z,19Z)); TG(22:5(7Z,10Z,13Z,16Z,19Z)/14:0/22:6(4Z,7Z,10Z,13Z,16Z,19Z)); TG(22:5(7Z,10Z,13Z,16Z,19Z)/14:0/O-18:0); TG(22:5(7Z,10Z,13Z,16Z,19Z)/15:0/22:5(7Z,10Z,13Z,16Z,19Z)); TG(22:5(7Z,10Z,13Z,16Z,19Z)/15:0/22:6(4Z,7Z,10Z,13Z,16Z,19Z)); TG(22:5(7Z,10Z,13Z,16Z,19Z)/15:0/O-18:0); TG(22:5(7Z,10Z,13Z,16Z,19Z)/16:0/O-18:0); TG(22:5(7Z,10Z,13Z,16Z,19Z)/18:0/22:5(7Z,10Z,13Z,16Z,19Z)); TG(22:5(7Z,10Z,13Z,16Z,19Z)/18:0/22:6(4Z,7Z,10Z,13Z,16Z,19Z)); TG(22:5(7Z,10Z,13Z,16Z,19Z)/18:0/O-18:0); TG(22:5(7Z,10Z,13Z,16Z,19Z)/20:0/22:5(7Z,10Z,13Z,16Z,19Z)); TG(22:5(7Z,10Z,13Z,16Z,19Z)/20:0/22:6(4Z,7Z,10Z,13Z,16Z,19Z)); TG(22:5(7Z,10Z,13Z,16Z,19Z)/20:0/O-18:0); TG(22:5(7Z,10Z,13Z,16Z,19Z)/22:0/22:5(7Z,10Z,13Z,16Z,19Z)); TG(22:5(7Z,10Z,13Z,16Z,19Z)/22:0/22:6(4Z,7Z,10Z,13Z,16Z,19Z)); TG(22:5(7Z,10Z,13Z,16Z,19Z)/22:0/O-18:0); TG(22:5(7Z,10Z,13Z,16Z,19Z)/24:0/22:5(7Z,10Z,13Z,16Z,19Z)); TG(22:5(7Z,10Z,13Z,16Z,19Z)/24:0/22:6(4Z,7Z,10Z,13Z,16Z,19Z)); TG(22:5(7Z,10Z,13Z,16Z,19Z)/24:0/O-18:0); TG(22:5(7Z,10Z,13Z,16Z,19Z)/14:1(9Z)/22:5(7Z,10Z,13Z,16Z,19Z)); TG(22:5(7Z,10Z,13Z,16Z,19Z)/14:1(9Z)/22:6(4Z,7Z,10Z,13Z,16Z,19Z)); TG(22:5(7Z,10Z,13Z,16Z,19Z)/14:1(9Z)/O-18:0); TG(22:5(7Z,10Z,13Z,16Z,19Z)/16:1(9Z)/22:5(7Z,10Z,13Z,16Z,19Z)); TG(22:5(7Z,10Z,13Z,16Z,19Z)/16:1(9Z)/22:6(4Z,7Z,10Z,13Z,16Z,19Z)); TG(22:5(7Z,10Z,13Z,16Z,19Z)/16:1(9Z)/O-18:0); TG(22:5(7Z,10Z,13Z,16Z,19Z)/18:1(11Z)/22:5(7Z,10Z,13Z,16Z,19Z)); TG(22:5(7Z,10Z,13Z,16Z,19Z)/18:1(11Z)/22:6(4Z,7Z,10Z,13Z,16Z,19Z)); TG(22:5(7Z,10Z,13Z,16Z,19Z)/18:1(11Z)/O-18:0); TG(22:5(7Z,10Z,13Z,16Z,19Z)/18:1(9Z)/O-18:0); TG(22:5(7Z,10Z,13Z,16Z,19Z)/20:1(11Z)/22:5(7Z,10Z,13Z,16Z,19Z)); TG(22:5(7Z,10Z,13Z,16Z,19Z)/20:1(11Z)/22:6(4Z,7Z,10Z,13Z,16Z,19Z)); TG(22:5(7Z,10Z,13Z,16Z,19Z)/20:1(11Z)/O-18:0); TG(22:5(7Z,10Z,13Z,16Z,19Z)/20:3(5Z,8Z,11Z)/22:5(7Z,10Z,13Z,16Z,19Z)); TG(22:5(7Z,10Z,13Z,16Z,19Z)/20:3(5Z,8Z,11Z)/22:6(4Z,7Z,10Z,13Z,16Z,19Z)); TG(22:5(7Z,10Z,13Z,16Z,19Z)/20:3(5Z,8Z,11Z)/O-18:0); TG(22:5(7Z,10Z,13Z,16Z,19Z)/22:1(13Z)/22:5(7Z,10Z,13Z,16Z,19Z)); TG(22:5(7Z,10Z,13Z,16Z,19Z)/22:1(13Z)/22:6(4Z,7Z,10Z,13Z,16Z,19Z)); TG(22:5(7Z,10Z,13Z,16Z,19Z)/22:1(13Z)/O-18:0); TG(22:5(7Z,10Z,13Z,16Z,19Z)/24:1(15Z)/22:5(7Z,10Z,13Z,16Z,19Z)); TG(22:5(7Z,10Z,13Z,16Z,19Z)/24:1(15Z)/22:6(4Z,7Z,10Z,13Z,16Z,19Z)); TG(22:5(7Z,10Z,13Z,16Z,19Z)/24:1(15Z)/O-18:0); TG(22:5(7Z,10Z,13Z,16Z,19Z)/18:2(9Z,12Z)/O-18:0); TG(22:5(7Z,10Z,13Z,16Z,19Z)/18:3(6Z,9Z,12Z)/22:5(7Z,10Z,13Z,16Z,19Z)); TG(22:5(7Z,10Z,13Z,16Z,19Z)/18:3(6Z,9Z,12Z)/22:6(4Z,7Z,10Z,13Z,16Z,19Z)); TG(22:5(7Z,10Z,13Z,16Z,19Z)/18:3(6Z,9Z,12Z)/O-18:0); TG(22:5(7Z,10Z,13Z,16Z,19Z)/20:2n6/22:5(7Z,10Z,13Z,16Z,19Z)); TG(22:5(7Z,10Z,13Z,16Z,19Z)/20:2n6/22:6(4Z,7Z,10Z,13Z,16Z,19Z))

Protein: Bile salt-activated lipase (gene CEL, UniProt P19835, HMDBP00241, locus 9q34.3); also called BAL, BSSL, Bile salt-stimulated lipase, Bucelipase, Carboxyl ester lipase, Cholesterol esterase, Pancreatic lysophospholipase, Sterol esterase (part 27 of 28)